One subsystem of Halo_GEM_v1.1 (Halo-GEM), a genome-scale metabolic model of an organism that the file does not name: 24 reactions and 20 genes.

reaction | equation | compartment | EC | gene rule | PMID
Dihydoorotic acid dehydrogenase (quinone8) | (S)-Dihydroorotate + Ubiquinone-8 → Ubiquinol-8 + Orotate | cytosol | - | TD01GL001120 | -
Orotate phosphoribosyltransferase | Orotidine 5'-phosphate + Diphosphate ⇌ Orotate + 5-Phospho-alpha-D-ribose 1-diphosphate | cytosol | 2.4.2.10 | TD01GL003764 | -
Glutamine phosphoribosyldiphosphate amidotransferase | H2O + L-Glutamine + 5-Phospho-alpha-D-ribose 1-diphosphate → 5-Phospho-beta-D-ribosylamine + L-Glutamate + Diphosphate | cytosol | 2.4.2.14 | TD01GL001640 | -
Phosphoribosylglycinamide synthase | 5-Phospho-beta-D-ribosylamine + ATP + Glycine ⇌ N1-(5-Phospho-D-ribosyl)glycinamide + ADP + Phosphate + H+ | cytosol | 6.3.4.13 | TD01GL002631 | -
Phosphoribosylglycinamide formyltransferase | 10-Formyltetrahydrofolate + N1-(5-Phospho-D-ribosyl)glycinamide ⇌ N2-Formyl-N1-(5-phospho-D-ribosyl)glycinamide + H+ + 5,6,7,8-Tetrahydrofolate | cytosol | 2.1.2.2 | TD01GL001653 | -
Phosphoribosylformylglycinamidine synthase | N2-Formyl-N1-(5-phospho-D-ribosyl)glycinamide + ATP + H2O + L-Glutamine → 2-(Formamido)-N1-(5-phospho-D-ribosyl)acetamidine + ADP + Phosphate + L-Glutamate + H+ | cytosol | 6.3.5.3 | TD01GL003099 | -
Phosphoribosylaminoimidazole synthase | 2-(Formamido)-N1-(5-phospho-D-ribosyl)acetamidine + ATP → ADP + Phosphate + 2 H+ + 5-amino-1-(5-phospho-D-ribosyl)imidazole | cytosol | 6.3.3.1 | TD01GL001654 | -
Phosphoribosylaminoimidazole carboxylase | ATP + Bicarbonate + 5-amino-1-(5-phospho-D-ribosyl)imidazole → ADP + Phosphate + 5-phosphoribosyl-5-carboxyaminoimidazole + H+ | cytosol | 6.3.4.18 | TD01GL002689 | -
Phosphoribosylaminoimidazole carboxylase (mutase rxn) | 5-amino-1-(5-phospho-D-ribosyl)imidazole-4-carboxylate ⇌ 5-phosphoribosyl-5-carboxyaminoimidazole | cytosol | 5.4.99.18 | TD01GL002690 | -
Phosphoribosylaminoimidazolecarboxamide formyltransferase | 10-Formyltetrahydrofolate + 5-Amino-1-(5-Phospho-D-ribosyl)imidazole-4-carboxamide ⇌ 5-Formamido-1-(5-phospho-D-ribosyl)imidazole-4-carboxamide + 5,6,7,8-Tetrahydrofolate | cytosol | 2.1.2.3 | TD01GL002047 | -
IMP cyclohydrolase | H2O + IMP ⇌ 5-Formamido-1-(5-phospho-D-ribosyl)imidazole-4-carboxamide | cytosol | 2.1.2.3, 3.5.4.10 | TD01GL002047 | -
Dihydroorotic acid (menaquinone-8) | Menaquinone 8 + (S)-Dihydroorotate → Orotate + Menaquinol 8 | cytosol | - | TD01GL001120 | -
IMP dehydrogenase | H2O + IMP + Nicotinamide adenine dinucleotide → Nicotinamide adenine dinucleotide - reduced + H+ + Xanthosine 5'-phosphate | cytosol | 1.1.1.205 | TD01GL000781 | -
GMP synthase | Ammonium + ATP + Xanthosine 5'-phosphate → AMP + GMP + Diphosphate + 2 H+ | cytosol | 6.3.5.2 | TD01GL000782 | -
GMP synthase | ATP + H2O + L-Glutamine + Xanthosine 5'-phosphate → AMP + L-Glutamate + GMP + Diphosphate + 2 H+ | cytosol | 6.3.5.2 | TD01GL000782 | -
Dihydroorotase | H2O + (S)-Dihydroorotate ⇌ N-Carbamoyl-L-aspartate + H+ | cytosol | 3.5.2.3 | TD01GL000039 or TD01GL001902 | -
Orotidine-5'-phosphate decarboxylase | Orotidine 5'-phosphate + H+ → CO2 + UMP | cytosol | 4.1.1.23 | TD01GL001254 | -
CTP synthase (glutamine) | ATP + H2O + L-Glutamine + UTP → ADP + Phosphate + CTP + L-Glutamate + 2 H+ | cytosol | 6.3.4.2 | TD01GL000731 | -
Adenylosuccinate synthase | GTP + IMP + L-Aspartate → N6-(1,2-Dicarboxyethyl)-AMP + Phosphate + GDP + 2 H+ | cytosol | 6.3.4.4 | TD01GL002371 | -
Adenylsuccinate lyase | N6-(1,2-Dicarboxyethyl)-AMP ⇌ AMP + Fumarate | cytosol | 4.3.2.2 | TD01GL001102 | -
Adenylosuccinate lyase | (S)-2-[5-Amino-1-(5-phospho-D-ribosyl)imidazole-4-carboxamido]succinate ⇌ 5-Amino-1-(5-Phospho-D-ribosyl)imidazole-4-carboxamide + Fumarate | cytosol | 4.3.2.2 | TD01GL001102 | -
Aspartate carbamoyltransferase | Carbamoyl phosphate + L-Aspartate → N-Carbamoyl-L-aspartate + Phosphate + H+ | cytosol | 2.1.3.2 | TD01GL000039 | -
Phosphoribosylaminoimidazolesuccinocarboxamide synthase | ATP + L-Aspartate + 5-amino-1-(5-phospho-D-ribosyl)imidazole-4-carboxylate → ADP + (S)-2-[5-Amino-1-(5-phospho-D-ribosyl)imidazole-4-carboxamido]succinate + Phosphate + H+ | cytosol | 6.3.2.6 | TD01GL003085 | -
Purine Nucleoside Phorphoramidase | H2O + GMP-N-?-(N-?-acetyl lysine methyl ester) 5'-phosphoramidate → GMP + N-?-acetyl lysine methyl ester | cytosol | - | TD01GL002628 | -

Genes: TD01GL001120, TD01GL002047, TD01GL000781, TD01GL000039, TD01GL001902, TD01GL001254, TD01GL003764, TD01GL002690, TD01GL001102, TD01GL000782, TD01GL000731, TD01GL002371, TD01GL002689, TD01GL001640, TD01GL001653, TD01GL002631, TD01GL003099, TD01GL003085, TD01GL001654, TD01GL002628

Subsystem: Purine and Pyrimidine Biosynthesis